One subsystem of 504_or_mb1_mdr_rdr_dp_mb2_lib_bz_fix (JorgeAEP/JorgeEspejel_MasterThesis), a genome-scale metabolic model of an organism or community that the file does not name: 3 reactions and 1 gene.
The model file names no subsystems; reactions are grouped by the subsystem or pathway that their identifiers have in BiGG, VMH, KEGG or MetaCyc, so a group may be only a fragment of its pathway.

1. Mannase
   H2O + Mannotetraose → D-Mannose + Mannotriose (beta-1,4)  (cytosol)
   Genes: BJFLDI_03761

2. Mannase
   H2O + Mannotriose (beta-1,4) → D-Mannose + Mannobiose (beta-1,4)  (cytosol)
   Genes: BJFLDI_03761

3. Mannase
   H2O + Mannobiose (beta-1,4) → 2 D-Mannose  (cytosol)
   Genes: BJFLDI_03761

Subsystem: Mannan Metabolism